One subsystem of Lactobacillus graminis DSM 20719 (Tjmoutinho/Lactobacillus), a genome-scale metabolic model of Latilactobacillus graminis DSM 20719: 7 reactions and 7 genes.
The model file names no subsystems; reactions are grouped by the subsystem or pathway that their identifiers have in BiGG, VMH, KEGG or MetaCyc, so a group may be only a fragment of its pathway.

reaction | equation | compartment | EC | gene rule | PMID
rxn12191 | NADP + Choline ⇌ NADPH + H+ + Betaine aldehyde | cytosol | 1.1.1.-, 1.1.1.1 | 1423752_._3_._peg_._564 or 1423752_._3_._peg_._669 or 1423752_._3_._peg_._872 | -
choline dehydrogenase | NAD + Choline ⇌ NADH + H+ + Betaine aldehyde | cytosol | 1.1.1.1 | 1423752_._3_._peg_._564 or 1423752_._3_._peg_._669 or 1423752_._3_._peg_._872 | -
3-Phospho-D-glycerate:NAD+ 2-oxidoreductase | NAD + 3-Phosphoglycerate ⇌ NADH + H+ + 3-Phosphonooxypyruvate | cytosol | 1.1.1.95 | 1423752_._3_._peg_._874 | -
S-Adenosyl-L-methionine:glycine N-methyltransferase | S-Adenosyl-homocysteine + H+ + Sarcosine → S-Adenosyl-L-methionine + Glycine | cytosol | 2.1.1.156, 2.1.1.162, 2.1.1.20 | - | -
5,10-Methylenetetrahydrofolate:glycine hydroxymethyltransferase | H2O + Glycine + 5-10-Methylenetetrahydrofolate ⇌ L-Serine + Tetrahydrofolate | cytosol | 2.1.2.1 | 1423752_._3_._peg_._1026 | -
L-serine ammonia-lyase | L-Serine → NH3 + Pyruvate | cytosol | 4.2.1.13, 4.3.1.17, 4.3.1.19 | 1423752_._3_._peg_._297 and 1423752_._3_._peg_._298 | -
L-threonine acetaldehyde-lyase (glycine-forming) | Glycine + Acetaldehyde → L-Threonine | cytosol | 4.1.2.5 | - | -

Genes: 1423752_._3_._peg_._297, 1423752_._3_._peg_._298, 1423752_._3_._peg_._1026, 1423752_._3_._peg_._564, 1423752_._3_._peg_._669, 1423752_._3_._peg_._872, 1423752_._3_._peg_._874

Subsystem: Glycine, serine and threonine metabolism